Organism: Saccharomyces cerevisiae S288C
Source: YMDB

## Reactions of these enzymes among the pathway's metabolites
1. PA(10:0/16:1(9Z)) + Hydrogen Ion + Cytidine triphosphate => Pyrophosphate + CDP-DG(10:0/16:1(9Z)); enzyme: Phosphatidate cytidylyltransferase (CDS1), Phosphatidate cytidylyltransferase, mitochondrial (TAM41)
2. CDP-DG(10:0/16:1(9Z)) + Glycerol 3-phosphate => PGP(16:0/16:0) + Hydrogen Ion + Cytidine monophosphate; enzyme: CDP-diacylglycerol--glycerol-3-phosphate 3-phosphatidyltransferase (PGS1)
3. PGP(16:0/16:0) + water => phosphate + PG(16:0/16:0); enzyme: Phosphatidylglycerophosphatase GEP4, mitochondrial (GEP4)
4. PG(16:0/16:0) + CDP-DG(18:1(9Z)/18:1(11Z)) => Cytidine monophosphate + Hydrogen Ion + CL(10:0/16:1(9Z)/18:1(9Z)/18:1(11Z)); enzyme: Cardiolipin synthase (CRD1)
5. CL(10:0/16:1(9Z)/18:1(9Z)/18:1(11Z)) => 1-MLCL(0:0/10:0/16:1(9Z)/18:1(9Z)); enzyme: Cld1p (N1P9W4)
6. 2-MLCL(10:0/16:1(9Z)/18:1(9Z)/0:0) => CL(10:0/16:1(9Z)/18:1(9Z)/18:1(11Z)); enzyme: Taz1p (N1NWI7)

## Proteins
Probable 1-acyl-sn-glycerol-3-phosphate acyltransferase (SLC1, YDL052C, P33333); Glycerol-3-phosphate O-acyltransferase 1 (GPT1, YBL011W, P32784); Glycerol-3-phosphate O-acyltransferase 2 (GPT2, YKR067W, P36148); Lysophospholipid acyltransferase (ALE1, YOR175C, Q08548); CDP-diacylglycerol--glycerol-3-phosphate 3-phosphatidyltransferase (PGS1, YCL004W, P25578); Phosphatidate cytidylyltransferase (CDS1, YBR029C, P38221); Cardiolipin synthase (CRD1, YDL142C, Q07560); Lipase 5 (TGL5, YOR081C, Q12043); Lipase 4 (TGL4, YKR089C, P36165); Phosphatidylglycerophosphatase GEP4, mitochondrial (GEP4, YHR100C, P38812); Taz1p (N1NWI7); Cld1p (N1P9W4); Mitochondrial distribution and morphology protein 35 (MDM35, YKL053C-A, O60200); Mitochondrial distribution and morphology protein 10 (MDM10, YAL010C, P18409); Maintenance of mitochondrial morphology protein 1 (MMM1, YLL006W, P41800); Mitochondrial distribution and morphology protein 34 (MDM34, YGL219C, P53083); Phosphatidate cytidylyltransferase, mitochondrial (TAM41, YGR046W, P53230); Protein UPS1, mitochondrial (UPS1, YLR193C, Q05776); Lysophosphatidic acid:oleoyl-CoA acyltransferase 1 (LOA1, YPR139C, Q06508); Mitochondrial distribution and morphology protein 12 (MDM12, YOL009C, Q92328)

## Metabolites
Coenzyme A; Glycerol 3-phosphate; Pyrophosphate; LPA(16:0/0:0); Cytidine triphosphate; Palmityl-CoA; Dihydroxyacetone phosphate; Cytidine monophosphate; NADPH; NADP; hexadec-2-enoyl-CoA; palmitoyl-CoA; hydron; water; phosphate; PA(16:0/16:1(9Z)); CL(10:0/16:1(9Z)/18:1(9Z)/18:1(11Z)); 1-MLCL(0:0/10:0/16:1(9Z)/18:1(9Z)); 2-MLCL(10:0/16:1(9Z)/18:1(9Z)/0:0); CDP-DG(10:0/16:1(9Z)); CDP-DG(18:1(9Z)/18:1(11Z)); PA(10:0/16:1(9Z)); PGP(16:0/16:0); PG(16:0/16:0); Glycerone phosphate

Pathway: Cardiolipin Biosynthesis CL(10:0/16:1(9Z)/18:1(9Z)/18:1(11Z)) (PW005544)